# Carbon metabolism - Bacillus subtilis subsp. subtilis AG1839
KEGG pathway bsut01200
Organism: Bacillus subtilis subsp. subtilis AG1839 (Prokaryotes > Bacteria > Bacilli > Bacillus)
The steps and any description are KEGG's general ones. This genome's genes are matched to them by orthology.
Class: Pathway map

Carbon metabolism is the most basic aspect of life. This map presents an overall view of central carbon metabolism, where the number of carbons is shown for each compound denoted by a circle, excluding a cofactor (CoA, CoM, THF, or THMPT) that is replaced by an asterisk. The map contains carbon utilization pathways of glycolysis (map00010), pentose phosphate pathway (map00030), and citrate cycle (map00020), and six known carbon fixation pathways (map00710 and map00720) as well as some pathways of methane metabolism (map00680). The six carbon fixation pathways are: (1) reductive pentose phosphate cycle (Calvin cycle) in plants and cyanobacteria that perform oxygenic photosynthesis, (2) reductive citrate cycle in photosynthetic green sulfur bacteria and some chemolithoautotrophs, (3) 3-hydroxypropionate bi-cycle in photosynthetic green nonsulfur bacteria, two variants of 4-hydroxybutyrate pathways in Crenarchaeota called (4) hydroxypropionate-hydroxybutyrate cycle and (5) dicarboxylate-hydroxybutyrate cycle, and (6) reductive acetyl-CoA pathway in methanogenic bacteria.

[Pentose phosphate pathway (Pentose phosphate cycle) (module M00004, complete in this genome)]
Step 1: beta-D-Glucose 6-phosphate => D-Glucono-1,5-lactone 6-phosphate. beta-D-Glucose 6-phosphate + NADP+ <=> D-Glucono-1,5-lactone 6-phosphate + NADPH + H+ (R02736, EC 1.1.1.363, 1.1.1.49). Catalysed by glucose-6-phosphate 1-dehydrogenase: zwf (BSUB_02558). Alternatively: beta-D-Glucose 6-phosphate + NAD+ <=> D-Glucono-1,5-lactone 6-phosphate + NADH + H+ (R10907, EC 1.1.1.363). Catalysed by glucose-6-phosphate 1-dehydrogenase: zwf.
Step 2: D-Glucono-1,5-lactone 6-phosphate => 6-Phospho-D-gluconate. D-Glucono-1,5-lactone 6-phosphate + H2O <=> 6-Phospho-D-gluconate (R02035, EC 3.1.1.31). Catalysed by 6-phosphogluconolactonase: ykgB (BSUB_01418).
Step 3: 6-Phospho-D-gluconate => D-Ribulose 5-phosphate. 6-Phospho-D-gluconate + NADP+ <=> D-Ribulose 5-phosphate + CO2 + NADPH + H+ (R01528, EC 1.1.1.44). Catalysed by 6-phosphogluconate dehydrogenase: gndA (BSUB_02559), yqeC (BSUB_02751), gntZ (BSUB_04251). Alternatively: 6-Phospho-D-gluconate + NAD+ <=> D-Ribulose 5-phosphate + CO2 + NADH + H+ (R10221, EC 1.1.1.343). Catalysed by 6-phosphogluconate dehydrogenase: gndA, yqeC, gntZ.
Step 4: D-Ribulose 5-phosphate <=> D-Xylulose 5-phosphate (R01529, EC 5.1.3.1). Catalysed by ribulose-phosphate 3-epimerase: rpe (BSUB_01710).
Step 5: From the product of step 3: D-Ribulose 5-phosphate <=> D-Ribose 5-phosphate. D-Ribose 5-phosphate <=> D-Ribulose 5-phosphate (R01056, EC 5.3.1.6). Catalysed by ribose 5-phosphate isomerase B: ywlF (BSUB_03927).
Step 6: D-Ribose 5-phosphate + D-Xylulose 5-phosphate <=> Sedoheptulose 7-phosphate + D-Glyceraldehyde 3-phosphate. Sedoheptulose 7-phosphate + D-Glyceraldehyde 3-phosphate <=> D-Ribose 5-phosphate + D-Xylulose 5-phosphate (R01641, EC 2.2.1.1). Catalysed by transketolase: tkt (BSUB_01925).
Step 7: Sedoheptulose 7-phosphate + D-Glyceraldehyde 3-phosphate <=> D-Erythrose 4-phosphate + D-Fructose 6-phosphate (R08575, EC 2.2.1.2). Catalysed by transaldolase: tal (BSUB_03946).
Step 8: D-Erythrose 4-phosphate + D-Xylulose 5-phosphate <=> D-Fructose 6-phosphate + D-Glyceraldehyde 3-phosphate. D-Fructose 6-phosphate + D-Glyceraldehyde 3-phosphate <=> D-Erythrose 4-phosphate + D-Xylulose 5-phosphate (R01067, EC 2.2.1.1). Catalysed by transketolase: tkt.
Step 9: D-Fructose 6-phosphate <=> alpha-D-Glucose 6-phosphate. alpha-D-Glucose 6-phosphate <=> D-Fructose 6-phosphate (R13199, EC 5.3.1.9). Catalysed by glucose-6-phosphate isomerase: pgi (BSUB_03353).
Step 10: alpha-D-Glucose 6-phosphate <=> beta-D-Glucose 6-phosphate (R02739, EC 5.3.1.9). Catalysed by glucose-6-phosphate isomerase: pgi.

[Glycolysis (Embden-Meyerhof pathway), glucose => pyruvate (module M00001, complete in this genome)]
Step 1: alpha-D-Glucose => alpha-D-Glucose 6-phosphate. ATP + alpha-D-Glucose <=> ADP + alpha-D-Glucose 6-phosphate (R01786, EC 2.7.1.2). Catalysed by glucokinase: glcK (BSUB_02662).
Step 2: alpha-D-Glucose 6-phosphate <=> D-Fructose 6-phosphate. Reaction R13199 (pgi), as in step 9 of module M00004.
Step 3: D-Fructose 6-phosphate => D-Fructose 1,6-bisphosphate. ATP + D-Fructose 6-phosphate <=> ADP + D-Fructose 1,6-bisphosphate (R00756, EC 2.7.1.11). Catalysed by 6-phosphofructokinase 1: pfkA (BSUB_03107).
Step 4: D-Fructose 1,6-bisphosphate <=> Glycerone phosphate + D-Glyceraldehyde 3-phosphate (R01068, EC 4.1.2.13). Catalysed by fructose-bisphosphate aldolase, class II: fbaA (BSUB_03947).
Step 5: Glycerone phosphate <=> D-Glyceraldehyde 3-phosphate. D-Glyceraldehyde 3-phosphate <=> Glycerone phosphate (R01015, EC 5.3.1.1). Catalysed by triosephosphate isomerase (TIM): tpiA (BSUB_03620).
Step 6: D-Glyceraldehyde 3-phosphate <=> 3-Phospho-D-glyceroyl phosphate. D-Glyceraldehyde 3-phosphate + Orthophosphate + NAD+ <=> 3-Phospho-D-glyceroyl phosphate + NADH + H+ (R01061, EC 1.2.1.12, 1.2.1.59). Catalysed by glyceraldehyde 3-phosphate dehydrogenase (phosphorylating): gapA (BSUB_03622); glyceraldehyde-3-phosphate dehydrogenase (NAD(P)+) (phosphorylating): gapB (BSUB_03090). Alternatively: D-Glyceraldehyde 3-phosphate + Orthophosphate + NADP+ <=> 3-Phospho-D-glyceroyl phosphate + NADPH + H+ (R01063, EC 1.2.1.59). Catalysed by glyceraldehyde-3-phosphate dehydrogenase (NAD(P)+) (phosphorylating): gapB.
Step 7: 3-Phospho-D-glyceroyl phosphate <=> 3-Phospho-D-glycerate. ATP + 3-Phospho-D-glycerate <=> ADP + 3-Phospho-D-glyceroyl phosphate (R01512, EC 2.7.2.3). Catalysed by phosphoglycerate kinase: pgk (BSUB_03621).
Step 8: 3-Phospho-D-glycerate <=> 2-Phospho-D-glycerate. 2-Phospho-D-glycerate <=> 3-Phospho-D-glycerate (R01518, EC 5.4.2.12). Catalysed by 2,3-bisphosphoglycerate-independent phosphoglycerate mutase: pgm (BSUB_03619).
Step 9: 2-Phospho-D-glycerate <=> Phosphoenolpyruvate. 2-Phospho-D-glycerate <=> Phosphoenolpyruvate + H2O (R00658, EC 4.2.1.11). Catalysed by enolase 1/2/3: eno (BSUB_03618).
Step 10: Phosphoenolpyruvate => Pyruvate. ATP + Pyruvate <=> ADP + Phosphoenolpyruvate (R00200, EC 2.7.1.40). Catalysed by pyruvate kinase: pyk (BSUB_03106).

[Citrate cycle (TCA cycle, Krebs cycle) (module M00009, complete in this genome)]
Step 1: Acetyl-CoA + Oxaloacetate <=> Citrate. Citrate + CoA <=> Acetyl-CoA + H2O + Oxaloacetate (R00351, EC 2.3.3.1, 2.3.3.5). Catalysed by citrate synthase: citA (BSUB_01039), mmgD (BSUB_02588); 2-methylcitrate synthase: citZ (BSUB_03102).
Step 2: Citrate => Isocitrate. Citrate <=> cis-Aconitate + H2O (R01325, EC 4.2.1.3). Catalysed by aconitate hydratase A / 2-methylisocitrate dehydratase: citB (BSUB_01936). Then: Isocitrate <=> cis-Aconitate + H2O (R01900, EC 4.2.1.3). Catalysed by aconitate hydratase A / 2-methylisocitrate dehydratase: citB. Alternatively: Citrate <=> Isocitrate (R01324, EC 4.2.1.3). Catalysed by aconitate hydratase A / 2-methylisocitrate dehydratase: citB.
Step 3: Isocitrate => 2-Oxoglutarate. Isocitrate + NADP+ <=> Oxalosuccinate + NADPH + H+ (R01899, EC 1.1.1.42). Catalysed by isocitrate dehydrogenase: icd (BSUB_03101). Then: Oxalosuccinate <=> 2-Oxoglutarate + CO2 (R00268, EC 1.1.1.42). Catalysed by isocitrate dehydrogenase: icd. Alternatively: Isocitrate + NADP+ <=> 2-Oxoglutarate + CO2 + NADPH + H+ (R00267, EC 1.1.1.42). Catalysed by isocitrate dehydrogenase: icd.
Step 4: 2-Oxoglutarate + Enzyme N6-(lipoyl)lysine => [Dihydrolipoyllysine-residue succinyltransferase] S-succinyldihydrolipoyllysine. 2-Oxoglutarate + Thiamin diphosphate <=> 3-Carboxy-1-hydroxypropyl-ThPP + CO2 (R00621, EC 1.2.4.2). Catalysed by 2-oxoglutarate dehydrogenase E1 component: odhA (BSUB_02084). Then: 3-Carboxy-1-hydroxypropyl-ThPP + Enzyme N6-(lipoyl)lysine <=> [Dihydrolipoyllysine-residue succinyltransferase] S-succinyldihydrolipoyllysine + Thiamin diphosphate (R03316, EC 1.2.4.2). Catalysed by 2-oxoglutarate dehydrogenase E1 component: odhA. Alternatively: 2-Oxoglutarate + Enzyme N6-(lipoyl)lysine <=> [Dihydrolipoyllysine-residue succinyltransferase] S-succinyldihydrolipoyllysine + CO2 (R01700, EC 1.2.4.2). Catalysed by 2-oxoglutarate dehydrogenase E1 component: odhA.
Step 5: [Dihydrolipoyllysine-residue succinyltransferase] S-succinyldihydrolipoyllysine => Succinyl-CoA + Enzyme N6-(dihydrolipoyl)lysine. Succinyl-CoA + Enzyme N6-(dihydrolipoyl)lysine <=> CoA + [Dihydrolipoyllysine-residue succinyltransferase] S-succinyldihydrolipoyllysine (R02570, EC 2.3.1.61). Catalysed by 2-oxoglutarate dehydrogenase E2 component (dihydrolipoamide succinyltransferase): odhB (BSUB_02083).
Step 6: Enzyme N6-(dihydrolipoyl)lysine => Enzyme N6-(lipoyl)lysine. Enzyme N6-(dihydrolipoyl)lysine + NAD+ <=> Enzyme N6-(lipoyl)lysine + NADH + H+ (R07618, EC 1.8.1.4). Catalysed by dihydrolipoyl dehydrogenase: acoL (BSUB_00884), pdhD (BSUB_01589), lpdV (BSUB_02580).
Step 7: Succinyl-CoA <=> Succinate. ATP + Succinate + CoA <=> ADP + Orthophosphate + Succinyl-CoA (R00405, EC 6.2.1.5). Catalysed by succinyl-CoA synthetase alpha subunit: sucD (BSUB_01741); succinyl-CoA synthetase beta subunit: sucC (BSUB_01740).
Step 8: Succinate <=> Fumarate. Quinone + Succinate <=> Hydroquinone + Fumarate (R02164, EC 1.3.5.1). Catalysed by succinate dehydrogenase flavoprotein subunit: sdhA (BSUB_03032); succinate dehydrogenase iron-sulfur subunit: sdhB (BSUB_03031); succinate dehydrogenase cytochrome b subunit: sdhC (BSUB_03033).
Step 9: Fumarate <=> (S)-Malate. (S)-Malate <=> Fumarate + H2O (R01082, EC 4.2.1.2). Catalysed by fumarate hydratase, class II: fumC (BSUB_03528).
Step 10: (S)-Malate <=> Oxaloacetate. (S)-Malate + NAD+ <=> Oxaloacetate + NADH + H+ (R00342, EC 1.1.1.37). Catalysed by malate dehydrogenase: mdh (BSUB_03100).

[Methylcitrate cycle (module M00982, complete in this genome)]
Step 1: Oxaloacetate + Propanoyl-CoA <=> 2-Methylcitrate. 2-Methylcitrate + CoA <=> Propanoyl-CoA + Oxaloacetate + H2O (R00931, EC 2.3.3.5). Catalysed by 2-methylcitrate synthase: citZ.
Step 2: 2-Methylcitrate => 2-Methyl-trans-aconitate. Reaction R11263. No gene is listed for this step.
Step 3: 2-Methyl-trans-aconitate => (Z)-But-2-ene-1,2,3-tricarboxylate. Reaction R11264. No gene is listed for this step.
  Alternative to steps 2-3: 2-Methylcitrate => (Z)-But-2-ene-1,2,3-tricarboxylate. 2-Methylcitrate <=> (Z)-But-2-ene-1,2,3-tricarboxylate + H2O (R04424, EC 4.2.1.79). Catalysed by 2-methylcitrate dehydratase: prpD (BSUB_02587).
Step 4: (Z)-But-2-ene-1,2,3-tricarboxylate <=> (2S,3R)-3-Hydroxybutane-1,2,3-tricarboxylate. (2S,3R)-3-Hydroxybutane-1,2,3-tricarboxylate <=> (Z)-But-2-ene-1,2,3-tricarboxylate + H2O (R04425, EC 4.2.1.99). Catalysed by aconitate hydratase A / 2-methylisocitrate dehydratase: citB.
Step 5: (2S,3R)-3-Hydroxybutane-1,2,3-tricarboxylate <=> Succinate. (2S,3R)-3-Hydroxybutane-1,2,3-tricarboxylate <=> Pyruvate + Succinate (R00409, EC 4.1.3.30). Catalysed by methylisocitrate lyase: prpB (BSUB_02586).
Step 6: Succinate <=> Fumarate. Reaction R02164 (sdhA, sdhB, sdhC), as in step 8 of module M00009.
Step 7: Fumarate <=> (S)-Malate. Reaction R01082 (fumC), as in step 9 of module M00009.
Step 8: (S)-Malate <=> Oxaloacetate. Reaction R00342 (mdh), as in step 10 of module M00009.

[Formaldehyde assimilation, ribulose monophosphate pathway (module M00345, complete in this genome)]
Step 1: D-Ribulose 5-phosphate + Formaldehyde <=> D-arabino-Hex-3-ulose 6-phosphate (R05338, EC 4.1.2.43). Catalysed by 3-hexulose-6-phosphate synthase: hxlA (BSUB_00396).
Step 2: D-arabino-Hex-3-ulose 6-phosphate <=> D-Fructose 6-phosphate (R05339, EC 5.3.1.27). Catalysed by 6-phospho-3-hexuloisomerase: hxlB (BSUB_00395).
Step 3: D-Fructose 6-phosphate => D-Fructose 1,6-bisphosphate. Reaction R00756 (pfkA), as in step 3 of module M00001.
Step 4: D-Fructose 1,6-bisphosphate <=> D-Glyceraldehyde 3-phosphate. Reaction R01068 (fbaA), as in step 4 of module M00001.

[Glycine cleavage system (module M00621, complete in this genome)]
Step 1: Glycine + Lipoylprotein <=> [Protein]-S8-aminomethyldihydrolipoyllysine + CO2 (R03425, EC 1.4.4.2). Catalysed by glycine cleavage system P protein (glycine dehydrogenase) subunit 1: gcvPA (BSUB_02631); glycine cleavage system P protein (glycine dehydrogenase) subunit 2: gcvPB (BSUB_02630).
Step 2: [Protein]-S8-aminomethyldihydrolipoyllysine + Tetrahydrofolate <=> Dihydrolipoylprotein + 5,10-Methylenetetrahydrofolate + Ammonia (R04125, EC 2.1.2.10). Catalysed by glycine cleavage system T protein (aminomethyltransferase): gcvT (BSUB_02632).
Step 3: Dihydrolipoylprotein => Lipoylprotein. Dihydrolipoylprotein + NAD+ <=> Lipoylprotein + NADH + H+ (R03815, EC 1.8.1.4). Catalysed by dihydrolipoyl dehydrogenase: acoL, pdhD, lpdV.
Step 4: From the substrate of step 2: Glycine + Tetrahydrofolate => Ammonia + 5,10-Methylenetetrahydrofolate. Glycine + Tetrahydrofolate + NAD+ <=> 5,10-Methylenetetrahydrofolate + Ammonia + CO2 + NADH + H+ (R01221, EC 1.4.1.27). Catalysed by glycine cleavage system P protein (glycine dehydrogenase) subunit 1: gcvPA; glycine cleavage system P protein (glycine dehydrogenase) subunit 2: gcvPB; dihydrolipoyl dehydrogenase: acoL, pdhD, lpdV; glycine cleavage system T protein (aminomethyltransferase): gcvT; glycine cleavage system H protein: yusH (BSUB_03501).

[Serine biosynthesis, glycerate-3P => serine (module M00020, complete in this genome)]
Step 1: 3-Phospho-D-glycerate => 3-Phosphonooxypyruvate. 3-Phospho-D-glycerate + NAD+ <=> 3-Phosphonooxypyruvate + NADH + H+ (R01513, EC 1.1.1.95). Catalysed by D-3-phosphoglycerate dehydrogenase / 2-oxoglutarate reductase: yoaD (BSUB_01995), serA (BSUB_02476).
Step 2: 3-Phosphonooxypyruvate => O-Phospho-L-serine. O-Phospho-L-serine + 2-Oxoglutarate <=> 3-Phosphonooxypyruvate + L-Glutamate (R04173, EC 2.6.1.52). Catalysed by phosphoserine aminotransferase: serC (BSUB_01099).
Step 3: O-Phospho-L-serine => L-Serine. O-Phospho-L-serine + H2O <=> L-Serine + Orthophosphate (R00582, EC 3.1.3.3). Catalysed by phosphoserine phosphatase: ysaA (BSUB_03082).

[Cysteine biosynthesis, serine => cysteine (module M00021, complete in this genome)]
Step 1: L-Serine => O-Acetyl-L-serine. L-Serine + Acetyl-CoA <=> O-Acetyl-L-serine + CoA (R00586, EC 2.3.1.30). Catalysed by serine O-acetyltransferase: cysE (BSUB_00121).
Step 2: O-Acetyl-L-serine + Hydrogen sulfide => L-Cysteine. O-Acetyl-L-serine + Hydrogen sulfide <=> L-Cysteine + Acetate (R00897, EC 2.5.1.47). Catalysed by cysteine synthase: cysK (BSUB_00086), ytkP (BSUB_03188).

[Phosphate acetyltransferase-acetate kinase pathway, acetyl-CoA => acetate (module M00579, complete in this genome)]
Step 1: Acetyl-CoA <=> Acetyl phosphate. Acetyl-CoA + Orthophosphate <=> CoA + Acetyl phosphate (R00230, EC 2.3.1.8). Catalysed by phosphate acetyltransferase: pta (BSUB_04002).
Step 2: Acetyl phosphate <=> Acetate. ATP + Acetate <=> ADP + Acetyl phosphate (R00315, EC 2.7.2.1). Catalysed by acetate kinase: ackA (BSUB_03137).

[Reductive pentose phosphate cycle (Calvin cycle) (module M00165, partly present)]
Step 1: CO2 + D-Ribulose 1,5-bisphosphate => 3-Phospho-D-glycerate. Reaction R00024. No gene is listed for this step.
Step 2: 3-Phospho-D-glycerate <=> 3-Phospho-D-glyceroyl phosphate. Reaction R01512 (pgk), as in step 7 of module M00001.
Step 3: 3-Phospho-D-glyceroyl phosphate <=> D-Glyceraldehyde 3-phosphate. Reaction R01061 (gapA, gapB), as in step 6 of module M00001. Alternatively: Reaction R01063 (gapB), as in step 6 of module M00001.
Step 4: D-Glyceraldehyde 3-phosphate <=> Glycerone phosphate. Reaction R01015 (tpiA), as in step 5 of module M00001.
Step 5: D-Glyceraldehyde 3-phosphate + Glycerone phosphate <=> D-Fructose 1,6-bisphosphate. Reaction R01068 (fbaA), as in step 4 of module M00001.
Step 6: D-Fructose 1,6-bisphosphate => D-Fructose 6-phosphate. D-Fructose 1,6-bisphosphate + H2O <=> D-Fructose 6-phosphate + Orthophosphate (R00762, EC 3.1.3.11). Catalysed by fructose-1,6-bisphosphatase II: glpX (BSUB_03944).
Step 7: D-Fructose 6-phosphate + D-Glyceraldehyde 3-phosphate <=> D-Erythrose 4-phosphate + D-Xylulose 5-phosphate. Reaction R01067 (tkt), as in step 8 of module M00004.
Step 8: D-Erythrose 4-phosphate + Glycerone phosphate => Sedoheptulose 1,7-bisphosphate. Sedoheptulose 1,7-bisphosphate <=> Glycerone phosphate + D-Erythrose 4-phosphate (R01829, EC 4.1.2.13). Catalysed by fructose-bisphosphate aldolase, class II: fbaA.
Step 9: From the product of step 7: D-Erythrose 4-phosphate + D-Fructose 6-phosphate <=> Sedoheptulose 7-phosphate + D-Glyceraldehyde 3-phosphate. Reaction R08575 (tal), as in step 7 of module M00004.
Step 10: From the product of step 8: Sedoheptulose 1,7-bisphosphate => Sedoheptulose 7-phosphate. Reaction R01845. No gene is listed for this step.
Step 11: Sedoheptulose 7-phosphate + D-Glyceraldehyde 3-phosphate <=> D-Ribose 5-phosphate + D-Xylulose 5-phosphate. Reaction R01641 (tkt), as in step 6 of module M00004.
Step 12: D-Ribose 5-phosphate <=> D-Ribulose 5-phosphate. Reaction R01056 (ywlF), as in step 5 of module M00004.
Step 13: From the product of step 11: D-Xylulose 5-phosphate <=> D-Ribulose 5-phosphate. Reaction R01529 (rpe), as in step 4 of module M00004.
Step 14: D-Ribulose 5-phosphate => D-Ribulose 1,5-bisphosphate. Reaction R01523. No gene is listed for this step.

[Semi-phosphorylative Entner-Doudoroff pathway, gluconate => glycerate-3P (module M00308, partly present)]
Step 1: D-Gluconic acid => 2-Dehydro-3-deoxy-D-gluconate. Reaction R01538. No gene is listed for this step.
Step 2: 2-Dehydro-3-deoxy-D-gluconate => 2-Dehydro-3-deoxy-6-phospho-D-gluconate. ATP + 2-Dehydro-3-deoxy-D-gluconate <=> ADP + 2-Dehydro-3-deoxy-6-phospho-D-gluconate (R01541, EC 2.7.1.45). Catalysed by 2-dehydro-3-deoxygluconokinase: kdgK (BSUB_02377).
Step 3: 2-Dehydro-3-deoxy-6-phospho-D-gluconate <=> D-Glyceraldehyde 3-phosphate + Pyruvate (R05605, EC 4.1.2.14). Catalysed by 2-dehydro-3-deoxyphosphogluconate aldolase / (4S)-4-hydroxy-2-oxoglutarate aldolase: kdgA (BSUB_02376).
Step 4: D-Glyceraldehyde 3-phosphate <=> 3-Phospho-D-glyceroyl phosphate. Reaction R01061 (gapA, gapB), as in step 6 of module M00001. Alternatively: Reaction R01063 (gapB), as in step 6 of module M00001.
Step 5: 3-Phospho-D-glyceroyl phosphate <=> 3-Phospho-D-glycerate. Reaction R01512 (pgk), as in step 7 of module M00001.

[Further reactions]
  Acetyl-CoA => Malonyl-CoA. ATP + Acetyl-CoA + HCO3- <=> ADP + Orthophosphate + Malonyl-CoA (R00742, EC 6.4.1.2). Catalysed by acetyl-CoA carboxylase, biotin carboxylase subunit: yngHA (BSUB_01963), accC (BSUB_02609); acetyl-CoA carboxylase carboxyl transferase subunit alpha: accA (BSUB_03108); acetyl-CoA carboxylase carboxyl transferase subunit beta: accD (BSUB_03109); acetyl-CoA carboxylase biotin carboxyl carrier protein: yngHB (BSUB_01962), accB (BSUB_02610).
  Propanoyl-CoA => (S)-Methylmalonyl-CoA. ATP + Propanoyl-CoA + HCO3- <=> ADP + Orthophosphate + (S)-Methylmalonyl-CoA (R01859, EC 6.4.1.3). Catalysed by propionyl-CoA carboxylase beta subunit: yqjD (BSUB_02565).
  (S)-Methylmalonyl-CoA => (R)-Methylmalonyl-CoA. (R)-Methylmalonyl-CoA <=> (S)-Methylmalonyl-CoA (R02765, EC 5.1.99.1). Catalysed by methylmalonyl-CoA/ethylmalonyl-CoA epimerase: yqjC (BSUB_02566).
  Crotonoyl-CoA <=> (S)-3-Hydroxybutanoyl-CoA. (S)-3-Hydroxybutanoyl-CoA <=> Crotonoyl-CoA + H2O (R03026, EC 4.2.1.150). Catalysed by short-chain-enoyl-CoA hydratase: yngF (BSUB_01960).
  (S)-3-Hydroxybutanoyl-CoA <=> Acetoacetyl-CoA. (S)-3-Hydroxybutanoyl-CoA + NAD+ <=> Acetoacetyl-CoA + NADH + H+ (R01975, EC 1.1.1.35). Catalysed by 3-hydroxyacyl-CoA dehydrogenase: fadN (BSUB_03505).
  Acetoacetyl-CoA <=> Acetyl-CoA. 2 Acetyl-CoA <=> CoA + Acetoacetyl-CoA (R00238, EC 2.3.1.9). Catalysed by acetyl-CoA C-acetyltransferase: yhfS (BSUB_01132), mmgA (BSUB_02591).
  (2S)-Ethylmalonyl-CoA <=> (2R)-Ethylmalonyl-CoA (R09979, EC 5.1.99.1). Catalysed by methylmalonyl-CoA/ethylmalonyl-CoA epimerase: yqjC.
  Pyruvate => Oxaloacetate. ATP + Pyruvate + HCO3- <=> ADP + Orthophosphate + Oxaloacetate (R00344, EC 6.4.1.1). Catalysed by pyruvate carboxylase: pycA (BSUB_01615).
  Hydrogen peroxide => Oxygen. 2 Hydrogen peroxide <=> Oxygen + 2 H2O (R00009, EC 1.11.1.6). Catalysed by catalase: katA (BSUB_00976), katX (BSUB_04102), katE (BSUB_04145).
  Glycine => L-Serine. 5,10-Methylenetetrahydrofolate + Glycine + H2O <=> Tetrahydrofolate + L-Serine (R00945, EC 2.1.2.1). Catalysed by glycine hydroxymethyltransferase: glyA (BSUB_03925).
  (S)-Malate <=> Pyruvate. (S)-Malate + NAD+ <=> Pyruvate + CO2 + NADH + H+ (R00214, EC 1.1.1.38). Catalysed by malate dehydrogenase (oxaloacetate-decarboxylating): mleA (BSUB_02527), ytsJ (BSUB_03110), malS (BSUB_03179), maeA (BSUB_03940).
  Acetate => Acetyl-CoA. ATP + Acetate + CoA <=> AMP + Diphosphate + Acetyl-CoA (R00235, EC 6.2.1.1). Catalysed by acetyl-CoA synthetase: ytcI (BSUB_03146), acsA (BSUB_03160).
  10-Formyltetrahydrofolate => 5,10-Methenyltetrahydrofolate. 5,10-Methenyltetrahydrofolate + H2O <=> 10-Formyltetrahydrofolate + H+ (R01655, EC 3.5.4.9). Catalysed by methylenetetrahydrofolate dehydrogenase (NADP+) / methenyltetrahydrofolate cyclohydrolase: folD (BSUB_02606).
  5,10-Methenyltetrahydrofolate => 5,10-Methylenetetrahydrofolate. 5,10-Methylenetetrahydrofolate + NADP+ <=> 5,10-Methenyltetrahydrofolate + NADPH (R01220, EC 1.5.1.5). Catalysed by methylenetetrahydrofolate dehydrogenase (NADP+) / methenyltetrahydrofolate cyclohydrolase: folD.
  Propanoyl-CoA => Propenoyl-CoA. Electron-transferring flavoprotein + Propanoyl-CoA <=> Reduced electron-transferring flavoprotein + Propenoyl-CoA (R04432, EC 1.3.8.1). Catalysed by butyryl-CoA dehydrogenase: acdA (BSUB_03952).
  3-Oxopropanoate => Acetyl-CoA. 3-Oxopropanoate + CoA + NAD+ <=> Acetyl-CoA + CO2 + NADH + H+ (R00705, EC 1.2.1.18, 1.2.1.27). Catalysed by malonate-semialdehyde dehydrogenase (acetylating) / methylmalonate-semialdehyde dehydrogenase: mmsA (BSUB_04218).
  3-Oxopropanoate => Acetyl-CoA. 3-Oxopropanoate + CoA + NADP+ <=> Acetyl-CoA + CO2 + NADPH + H+ (R00706, EC 1.2.1.18). Catalysed by malonate-semialdehyde dehydrogenase (acetylating) / methylmalonate-semialdehyde dehydrogenase: mmsA.
  Oxaloacetate => Phosphoenolpyruvate. ATP + Oxaloacetate <=> ADP + Phosphoenolpyruvate + CO2 (R00341, EC 4.1.1.49). Catalysed by phosphoenolpyruvate carboxykinase (ATP): pckA (BSUB_03246).
  D-Ribose 5-phosphate <=> 5-Phospho-alpha-D-ribose 1-diphosphate. ATP + D-Ribose 5-phosphate <=> AMP + 5-Phospho-alpha-D-ribose 1-diphosphate (R01049, EC 2.7.6.1). Catalysed by ribose-phosphate pyrophosphokinase: prs (BSUB_00062).
  Pyruvate => Acetyl-CoA. Pyruvate + CoA + NAD+ <=> Acetyl-CoA + CO2 + NADH + H+ (R00209, EC 1.2.1.104). Catalysed by pyruvate dehydrogenase E1 component subunit alpha: pdhA (BSUB_01586); pyruvate dehydrogenase E1 component subunit beta: pdhB (BSUB_01587); dihydrolipoyl dehydrogenase: acoL, pdhD, lpdV; pyruvate dehydrogenase E2 component (dihydrolipoyllysine-residue acetyltransferase): acoC (BSUB_00883), pdhC (BSUB_01588).
  Butanoyl-CoA => Crotonoyl-CoA. Butanoyl-CoA + FAD <=> FADH2 + Crotonoyl-CoA (R01175, EC 1.3.8.1). Catalysed by butyryl-CoA dehydrogenase: acdA.
  (S)-3-Hydroxybutanoyl-CoA <=> Acetoacetyl-CoA. (S)-3-Hydroxybutanoyl-CoA + NADP+ <=> Acetoacetyl-CoA + NADPH + H+ (R01976, EC 1.1.1.157). Catalysed by 3-hydroxybutyryl-CoA dehydrogenase: mmgB (BSUB_02590).
  2-Oxoglutarate => Succinyl-CoA. 2-Oxoglutarate + CoA + NAD+ <=> Succinyl-CoA + CO2 + NADH + H+ (R08549, EC 1.2.1.105). Catalysed by 2-oxoglutarate dehydrogenase E1 component: odhA; dihydrolipoyl dehydrogenase: acoL, pdhD, lpdV; 2-oxoglutarate dehydrogenase E2 component (dihydrolipoamide succinyltransferase): odhB.
  alpha-D-Glucose 6-phosphate <=> beta-D-Fructose 6-phosphate (R02740, EC 5.3.1.9). Catalysed by glucose-6-phosphate isomerase: pgi.
  L-Serine => Ammonia + Pyruvate. L-Serine <=> Pyruvate + Ammonia (R00220, EC 4.3.1.17, 4.3.1.19). Catalysed by L-serine dehydratase: sdaAB (BSUB_01716), sdaAA (BSUB_01717); threonine dehydratase: ilvA (BSUB_02342).
  Formate => CO2. Formate + NAD+ <=> H+ + CO2 + NADH (R00519, EC 1.17.1.9). Catalysed by formate dehydrogenase major subunit: yjgC (BSUB_01324), yrhE (BSUB_02904).
  D-Gluconic acid => 6-Phospho-D-gluconate. ATP + D-Gluconic acid <=> ADP + 6-Phospho-D-gluconate (R01737, EC 2.7.1.12). Catalysed by gluconokinase: gntK (BSUB_04249).
  Formaldehyde => Formate. Formaldehyde + NAD+ + H2O <=> Formate + NADH + H+ (R00604, EC 1.2.1.46). Catalysed by glutathione-independent formaldehyde dehydrogenase: yycR (BSUB_04271).
  Formaldehyde => Formate. S-(Hydroxymethyl)glutathione + NAD+ <=> S-Formylglutathione + NADH + H+ (R06983, EC 1.1.1.284). Catalysed by S-(hydroxymethyl)glutathione dehydrogenase / alcohol dehydrogenase: adhB (BSUB_02878).
  Links beta-D-Glucose and D-Glucono-1,5-lactone. beta-D-Glucose + NAD+ <=> D-Glucono-1,5-lactone + NADH + H+ (R01520, EC 1.1.1.47). Catalysed by glucose 1-dehydrogenase: ycdF (BSUB_00332), gdh (BSUB_00444).
  Links beta-D-Glucose and D-Glucono-1,5-lactone. beta-D-Glucose + NADP+ <=> D-Glucono-1,5-lactone + NADPH + H+ (R01521, EC 1.1.1.47). Catalysed by glucose 1-dehydrogenase: ycdF, gdh.

[Modules complete in this genome]
  Serine biosynthesis, glycerate-3P => serine (M00020)
  Cysteine biosynthesis, serine => cysteine (M00021)
  Formaldehyde assimilation, ribulose monophosphate pathway (M00345)
  Citrate cycle, first carbon oxidation, oxaloacetate => 2-oxoglutarate (M00010)
  Citrate cycle, second carbon oxidation, 2-oxoglutarate => oxaloacetate (M00011)
  Glycolysis, core module involving three-carbon compounds (M00002)
  Pentose phosphate pathway (Pentose phosphate cycle) (M00004)
  PRPP biosynthesis, ribose-5P => PRPP (M00005)
  Pentose phosphate pathway, oxidative phase, glucose-6P => ribulose-5P (M00006)
  Glycolysis (Embden-Meyerhof pathway), glucose => pyruvate (M00001)
  Pentose phosphate pathway, non-oxidative phase, fructose-6P => ribose-5P (M00007)
  Citrate cycle (TCA cycle, Krebs cycle) (M00009)
  Glycine cleavage system (M00621)
  Phosphate acetyltransferase-acetate kinase pathway, acetyl-CoA => acetate (M00579)
  Pyruvate oxidation, pyruvate => acetyl-CoA (M00307)
  Methylcitrate cycle (M00982)
